Gut microbiome atlas model msp_0800: Drug metabolism - other enzymes
Organism: Eggerthella sp. 51 9 & CAG:209 (metagenomic species pangenome msp_0800)
9 reactions.
The model file names no subsystems; reactions are grouped by the subsystem or pathway that their identifiers have in BiGG, VMH, KEGG or MetaCyc, so a group may be only a fragment of its pathway.

1. alpha-fluoro-beta-ureidopropionic acid amidohydrolase, EC 3.5.1.6
   H2O + 2 H+ + 2-Fluoro-3-ureidopropionic acid -> CO2 + NH3 + alpha-Fluoro-beta-alanine  (cytosol)

2. 5-fluorouridine:phosphate alpha-D-ribosyltransferase, EC 2.4.2.3
   Ribose 1-phosphate + 5-FU <-> Phosphate + H+ + 5-Fluorouridine  (cytosol)

3. 5-fluorouridine monophosphate:diphosphate, EC 2.4.2.10
   PRPP + 5-FU -> PPi + 5-Fluorouridine monophosphate  (cytosol)

4. 6-thioinosine 5'-monophosphate:diphosphate, EC 2.4.2.8
   PRPP + Mercaptopurine <-> PPi + 6-Thioinosine 5'-monophosphate  (cytosol)

5. 6-thioinosine 5'-monophosphate:NAD+ oxidoreductase, EC 1.1.1.205
   H2O + NAD + 6-Thioinosine 5'-monophosphate <-> NADH + H+ + 6-Thioxanthine 5'-monophosphate  (cytosol)

6. 6-methylthiopurine 5'-monophosphate ribonucleotide:diphosphate, EC 2.4.2.8
   PRPP + 6-Methylmercaptopurine -> PPi + 6-Methylthioinosine-5'-monophosphate  (cytosol)

7. 6-thioguanosine monophosphate:diphosphate, EC 2.4.2.8
   PRPP + Thioguanine <-> PPi + 6-Thioguanosine monophosphate  (cytosol)

8. 6-thioxanthine 5'-monophosphate:L-glutamine amido-ligase, EC 6.3.5.2
   PPi + AMP + L-Glutamate + H+ + 6-Thioguanosine monophosphate -> H2O + ATP + L-Glutamine + 6-Thioxanthine 5'-monophosphate  (cytosol)

9. SN38 glucuronide glucuronosohydrolase, EC 3.2.1.31
   H2O + SN-38G -> Glucuronate + SN-38  (cytosol)